Phenylalanine, tyrosine and tryptophan biosynthesis,MetaCyc:L-tryptophan biosynthesis in an organism or community that the file does not name
Subsystem of ArabidopsisCoreModel (emilpaulitz/PCM), a genome-scale metabolic model of an organism or community that the file does not name. It holds 6 reactions and 18 genes.

reaction | equation | compartment | EC | gene rule | PMID
Chorismate pyruvate-lyase (amino-accepting) | L-Glutamine + Chorismate → H+ + Pyruvate + L-Glutamate + Anthranilate | chloroplast | 4.1.3.27 | (At2g29690 and At3g55870 and NW_015828656.1_prot_XP_016503472.1_17014) or (At2g29690 and At5g05730 and NW_015828656.1_prot_XP_016503472.1_17014) or (At1g24807 and At2g29690 and At3g55870 and NW_015828656.1_prot_XP_016503472.1_17014) or (At1g25220 and At2g29690 and At3g55870 and NW_015828656.1_prot_XP_016503472.1_17014) or (At1g24807 and At2g29690 and At5g05730 and NW_015828656.1_prot_XP_016503472.1_17014) or (At1g25220 and At2g29690 and At5g05730 and NW_015828656.1_prot_XP_016503472.1_17014) | -
N-(5-Phospho-D-ribosyl)anthranilate:pyrophosphate phosphoribosyl-transferase | Diphosphate, Pyrophosphate + N-(5-Phospho-D-ribosyl)anthranilate ⇌ 5-Phosphoribosyl 1-pyrophosphate + Anthranilate | chloroplast | 2.4.2.18 | LOC107769932 or LOC107779644 | -
N-(5-Phospho-beta-D-ribosyl)anthranilate ketol-isomerase | 3 H+ + N-(5-Phospho-D-ribosyl)anthranilate → 1-(2-Carboxyphenylamino)-1-deoxy-D-ribulose 5-phosphate | chloroplast | 5.3.1.24 | LOC107807127 or LOC107832397 | -
1-(2-Carboxyphenylamino)-1-deoxy-D-ribulose-5-phosphate carboxy-lyase(cyclizing) | 1-(2-Carboxyphenylamino)-1-deoxy-D-ribulose 5-phosphate → H2O + CO2 + Indoleglycerol phosphate | chloroplast | 4.1.1.48 | LOC107769685 or LOC107787073 or LOC107790475 or LOC107794948 | -
(1S,2R)-1-C-(indol-3-yl)glycerol 3-phosphate D-glyceraldehyde-3-phosphate-lyase | Indoleglycerol phosphate ⇌ 2 H+ + D-Glyceraldehyde 3-phosphate + Indole | chloroplast | 4.2.1.20, 4.1.2.8 | (NW_015950841.1_prot_XP_016491123.1_81473 or NW_015947074.1_prot_XP_016488945.1_79522) and (NW_015808276.1_prot_XP_016495248.1_9581 or NW_015835615.1_prot_XP_016505994.1_19267) | -
L-serine hydro-lyase (adding indole; L-tryptophan-forming) | L-Serine + Indole → H2O + L-Tryptophan | chloroplast | 4.2.1.20 | (NW_015950841.1_prot_XP_016491123.1_81473 or NW_015947074.1_prot_XP_016488945.1_79522) and (NW_015808276.1_prot_XP_016495248.1_9581 or NW_015835615.1_prot_XP_016505994.1_19267) | -

Genes: NW_015950841.1_prot_XP_016491123.1_81473, NW_015947074.1_prot_XP_016488945.1_79522, NW_015808276.1_prot_XP_016495248.1_9581, NW_015835615.1_prot_XP_016505994.1_19267, At2g29690, At3g55870, NW_015828656.1_prot_XP_016503472.1_17014, At5g05730, At1g24807, At1g25220, LOC107769932, LOC107779644, LOC107769685, LOC107787073, LOC107790475, LOC107794948, LOC107807127, LOC107832397